phosphopantothenate biosynthesis I in an organism or community that the file does not name
Subsystem of esiliculosus (AuReMe/aureme_docker), a genome-scale metabolic model of an organism or community that the file does not name. It holds 3 reactions and 3 genes.
The model file names no subsystems; reactions are grouped by the subsystem or pathway that their identifiers have in BiGG, VMH, KEGG or MetaCyc, so a group may be only a fragment of its pathway.

1. 5,10-Methylenetetrahydrofolate:3-methyl-2-oxobutanoate (3-CH3-2-OXOBUTANOATE-OH-CH3-XFER-RXN)
   3-methyl-2-oxobutanoate + a 5,10-methylene-tetrahydrofolate + H2O ⇌ 2-dehydropantoate + a tetrahydrofolate  (cytosol)
   Genes: Ec-01_001700

2. (R)-Pantoate:NADP+ 2-oxidoreductase (2-DEHYDROPANTOATE-REDUCT-RXN)
   2-dehydropantoate + NADPH + H+ → NADP+ + (R)-pantoate  (cytosol)
   Genes: Ec-14_006010

3. (R)-Pantoate:beta-alanine ligase (AMP-forming) (PANTOATE-BETA-ALANINE-LIG-RXN)
   β-alanine + ATP + (R)-pantoate → AMP + H+ + (R)-pantothenate + diphosphate  (cytosol)
   Genes: Ec-12_004720

Genes: Ec-12_004720, Ec-01_001700, Ec-14_006010